nitrate reduction IV (dissimilatory) in an organism or community that the file does not name
Subsystem of SGB_021 (petemeng/metagenomics-best-practices), a genome-scale metabolic model of an organism or community that the file does not name. It holds 3 reactions and 1 gene.

- 8 H+ + 6 Cytochrome c2+ + Nitrite => 2 H2O + NH3 + 6 Cytochrome c3+ in the cytosol. ammonia:ferricytochrome-c oxidoreductase (EC 1.7.2.2), encoded by SGB_021__k141_10811_20.
- 2 H+ [cytosol] + Nitrite [cytosol] + 3 methymenaquinol 7 [extracellular space] => 2 H2O [cytosol] + NH3 [cytosol] + 3 methylmenaquinone 7 [extracellular space]. Nitrite Reductase (EC 1.7.2.2), encoded by SGB_021__k141_10811_20.
- 2 H+ [cytosol] + Nitrite [cytosol] + 3 mql7 [extracellular space] => 2 H2O [cytosol] + NH3 [cytosol] + 3 Menaquinone 7 [extracellular space]. Nitrite Reductase (EC 1.7.2.2), encoded by SGB_021__k141_10811_20.